Chlorocyclohexane and chlorobenzene degradation in Staphylococcus condimenti
Subsystem of 70255.15 (emmamglass/ProbioticsAndWomensHealth), a genome-scale metabolic model of Staphylococcus condimenti. It holds 8 reactions and 10 genes.
The model file names no subsystems; reactions are grouped by the subsystem or pathway that their identifiers have in BiGG, VMH, KEGG or MetaCyc, so a group may be only a fragment of its pathway.
Identifiers like scv:A4G25_03360 are KEGG genes, often of other species, which seem to stand in for this genome's matching genes.

- 4-Chlorocatechol + O2 -> 5-Chloro-2-hydroxymuconic semialdehyde + H+ in the cytosol. rxn03706 (EC 1.13.11.2), encoded by scv:A4G25_03360.
- Chloroacetic acid + H2O <-> H+ + Cl- + Glycolate in the cytosol. Chloroacetic acid halidohydrolase (EC 3.8.1.2, 3.8.1.3), encoded by ecas:ECBG_02380 or tba:TERMP_01225 or mpz:Marpi_2116 or scv:A4G25_09760 or pgq:FK545_05345.
- 2,6-Dichlorohydroquinone + H2O + O2 <-> 2-Chloromaleylacetate + 2 H+ + Cl- in the cytosol. 26DICHDIOX-RXN (EC 1.13.11.-), encoded by spmi:K663_19888 or sjp:SJA_C2-04850.
- trans-4-Carboxymethylenebut-2-en-4-olide + H2O <-> Maleylacetate + H+ in the cytosol. 4-carboxymethylenebut-2-en-4-olide lactonohydrolase (EC 3.1.1.45), encoded by dpg:DESPIGER_0862 or llu:AKJ09_01258.
- 4-Carboxymethylenebut-2-en-4-olide + H2O <-> H+ + Maleylacetate in the cytosol. 4-Carboxymethylenebut-2-en-4-olide lactonohydrolase (EC 3.1.1.45), encoded by dpg:DESPIGER_0862 or llu:AKJ09_01258.
- 2,5-Dichloro-carboxymethylenebut-2-en-4-olide + H2O -> 2,5-Dichloro-4-oxohex-2-enedioate + H+ in the cytosol. 4-carboxymethylenebut-2-en-4-olide lactonohydrolase (EC 3.1.1.45), encoded by dpg:DESPIGER_0862 or llu:AKJ09_01258.
- 2,3,5-Trichlorodienelactone + H2O -> 2,3,5-Trichloromaleylacetate + H+ in the cytosol. 2,3,5-trichlorodienelactone lactonohydrolase (EC 3.1.1.45), encoded by dpg:DESPIGER_0862 or llu:AKJ09_01258.
- Protoanemonin + H2O <-> cis-Acetylacrylate + H+ in the cytosol. Protoanemonin lactonohydrolase (EC 3.1.1.45), encoded by dpg:DESPIGER_0862 or llu:AKJ09_01258.